One subsystem of v4.1.2 (Halion1/dFBA-Y.lipo), a genome-scale metabolic model of Yarrowia lipolytica: 77 reactions and 29 genes.

1. ATPase, cytosolic, EC 3.6.1.5, 3.6.3.6
   ATP [cytoplasm] + H2O [cytoplasm] -> ADP [cytoplasm] + H+ [extracellular] + phosphate [cytoplasm]
   Genes: YALI0B22066g
   Evidence: PMID 10409709
   Note: Reaction included due to orthology and bidirectional BLAST with S. cerevisiae gene, added by getModelFromHomology, manual curated grRules

2. carbamoyl-phosphate synthase (glutamine-hydrolysing), EC 2.1.3.2, 6.3.5.5
   2 ATP + bicarbonate + H2O + L-glutamine -> 2 ADP + carbamoyl phosphate + 2 H+ + L-glutamate + phosphate  (cytoplasm)
   Genes: YALI0E09493g or (YALI0C23969g and YALI0D07370g)
   KEGG R00575
   Note: Reaction included due to orthology and bidirectional BLAST with S. cerevisiae gene, added by getModelFromHomology, manual curated grRules

3. aspartate carbamoyltransferase, EC 2.1.3.2, 6.3.5.5
   carbamoyl phosphate + L-aspartate -> H+ + N-carbamoyl-L-aspartate + phosphate  (cytoplasm)
   Genes: YALI0C23969g or YALI0D07370g or YALI0E09493g
   KEGG R01397
   Note: Reaction included due to bidirectional BLAST with S. cerevisiae gene, added by getModelFromHomology

4. dihydroorotase, EC 3.5.2.3
   (S)-dihydroorotate + H2O <-> H+ + N-carbamoyl-L-aspartate  (cytoplasm)
   Genes: YALI0F22781g
   Evidence: PMID 2897615
   KEGG R01993
   Note: Reaction included due to orthology and bidirectional BLAST with S. cerevisiae gene, added by getModelFromHomology

5. cytidine deaminase, EC 3.5.4.5
   cytidine + H+ + H2O -> ammonium + uridine  (cytoplasm)
   Genes: YALI0D17072g
   Note: Reaction included due to orthology with S. cerevisiae gene, added by getModelFromHomology

6. uridine kinase (ATP:uridine), EC 2.7.1.48
   ATP + uridine -> ADP + H+ + UMP  (cytoplasm)
   Genes: YALI0E31009g
   KEGG R00964
   Note: Reaction included due to orthology and bidirectional BLAST with S. cerevisiae gene, added by getModelFromHomology

7. UMP kinase, EC 2.7.4.14
   ATP + UMP -> ADP + UDP  (cytoplasm)
   Genes: YALI0F09339g
   KEGG R00158
   Note: Reaction included due to orthology and bidirectional BLAST with S. cerevisiae gene, added by getModelFromHomology

8. UTP:uridine 5'-phosphotransferase, EC 2.7.1.48
   uridine + UTP <-> H+ + UDP + UMP  (cytoplasm)
   Genes: YALI0E31009g
   Note: Reaction curated by previous model reconstruction (iNL895, iYL619_PCP, etc.)

9. ITP:uridine 5'-phosphotransferase, EC 2.7.1.48
   ITP + uridine <-> H+ + IDP + UMP  (cytoplasm)
   Genes: YALI0E31009g
   Note: Reaction curated by previous model reconstruction (iNL895, iYL619_PCP, etc.)

10. nucleoside diphosphatase, EC 3.6.1.5
   H2O + IDP -> H+ + IMP + phosphate  (cytoplasm)
   Genes: YALI0C19712g
   KEGG R00961
   Note: Reaction included due to orthology and bidirectional BLAST with S. cerevisiae gene, added by getModelFromHomology

11. nucleoside diphosphate kinase, EC 2.7.4.6
   ATP + IDP -> ADP + ITP  (cytoplasm)
   Genes: YALI0F09229g
   KEGG R00722
   Note: Reaction included due to orthology with S. cerevisiae gene, added by getModelFromHomology

12. nucleoside triphosphatase, EC 3.6.1.5
   H2O + ITP -> H+ + IDP + phosphate  (cytoplasm)
   Genes: YALI0C19712g
   Note: Reaction included due to orthology and bidirectional BLAST with S. cerevisiae gene, added by getModelFromHomology

13. ITP:cytidine 5'-phosphotransferase, EC 2.7.1.48
   cytidine + ITP <-> CMP + H+ + IDP  (cytoplasm)
   Genes: YALI0E31009g
   Note: Reaction curated by previous model reconstruction (iNL895, iYL619_PCP, etc.)

14. dATP:uridine 5'-phosphotransferase, EC 2.7.1.48
   dATP + uridine <-> dADP + H+ + UMP  (cytoplasm)
   Genes: YALI0E31009g
   Note: Reaction curated by previous model reconstruction (iNL895, iYL619_PCP, etc.)

15. nucleoside diphosphate kinase, EC 2.7.4.6
   ATP + dADP -> ADP + dATP  (cytoplasm)
   Genes: YALI0F09229g
   KEGG R01137
   Note: Reaction included due to orthology with S. cerevisiae gene, added by getModelFromHomology

16. dATP:cytidine 5'-phosphotransferase, EC 2.7.1.48
   cytidine + dATP <-> CMP + dADP + H+  (cytoplasm)
   Genes: YALI0E31009g
   Note: Reaction curated by previous model reconstruction (iNL895, iYL619_PCP, etc.)

17. dGTP:uridine 5'-phosphotransferase, EC 2.7.1.48
   dGTP + uridine <-> dGDP + H+ + UMP  (cytoplasm)
   Genes: YALI0E31009g
   Note: Reaction curated by previous model reconstruction (iNL895, iYL619_PCP, etc.)

18. nucleoside diphosphate kinase, EC 2.7.4.6
   ATP + dGDP -> ADP + dGTP  (cytoplasm)
   Genes: YALI0F09229g
   KEGG R01857
   Note: Reaction included due to orthology with S. cerevisiae gene, added by getModelFromHomology

19. dGTP:cytidine 5'-phosphotransferase, EC 2.7.1.48
   cytidine + dGTP <-> CMP + dGDP + H+  (cytoplasm)
   Genes: YALI0E31009g
   Note: Reaction curated by previous model reconstruction (iNL895, iYL619_PCP, etc.)

20. dTTP:uridine 5'-phosphotransferase, EC 2.7.1.48
   dTTP + uridine <-> dTDP + H+ + UMP  (cytoplasm)
   Genes: YALI0E31009g
   Note: Reaction curated by previous model reconstruction (iNL895, iYL619_PCP, etc.)

21. nucleoside diphosphate kinase, EC 2.7.4.6
   ATP + dTDP -> ADP + dTTP  (cytoplasm)
   Genes: YALI0F09229g
   KEGG R02093
   Note: Reaction included due to orthology with S. cerevisiae gene, added by getModelFromHomology

22. dTTP:cytidine 5'-phosphotransferase, EC 2.7.1.48
   cytidine + dTTP <-> CMP + dTDP + H+  (cytoplasm)
   Genes: YALI0E31009g
   Note: Reaction curated by previous model reconstruction (iNL895, iYL619_PCP, etc.)

23. dTDP phosphohydrolase, EC 3.6.1.5
   dTDP + H2O -> dTMP + H+ + phosphate  (cytoplasm)
   Genes: YALI0C19712g
   Note: Reaction included from KEGG

24. dTMP kinase, EC 2.7.4.9
   ATP + dTMP -> ADP + dTDP  (cytoplasm)
   Genes: YALI0C13354g
   KEGG R02094
   Note: Reaction included due to orthology and bidirectional BLAST with S. cerevisiae gene, added by getModelFromHomology

25. dTTP nucleotidohydrolase, EC 3.6.1.5
   dTTP + H2O -> dTDP + H+ + phosphate  (cytoplasm)
   Genes: YALI0C19712g
   Note: Reaction included from KEGG

26. dCTP:uridine 5'-phosphotransferase, EC 2.7.1.48
   dCTP + uridine <-> dCDP + H+ + UMP  (cytoplasm)
   Genes: YALI0E31009g
   Note: Reaction curated by previous model reconstruction (iNL895, iYL619_PCP, etc.)

27. nucleoside diphosphate kinase, EC 2.7.4.6
   ATP + dCDP -> ADP + dCTP  (cytoplasm)
   Genes: YALI0F09229g
   KEGG R02326
   Note: Reaction included due to orthology with S. cerevisiae gene, added by getModelFromHomology

28. dCTP deaminase, EC 3.5.4.12
   dCTP + H+ + H2O -> ammonium + dUTP  (cytoplasm)
   Genes: YALI0C23210g
   Note: Reaction included due to orthology and bidirectional BLAST with S. cerevisiae gene, added by getModelFromHomology

29. dUTP diphosphatase, EC 3.6.1.23
   dUTP + H2O -> diphosphate + dUMP + H+  (cytoplasm)
   Genes: YALI0F19448g
   KEGG R02100
   Note: Reaction included due to orthology with S. cerevisiae gene, added by getModelFromHomology

30. dCMP deaminase, EC 3.5.4.12
   dCMP + H+ + H2O <-> ammonium + dUMP  (cytoplasm)
   Genes: YALI0C23210g
   Note: Reaction included due to orthology and bidirectional BLAST with S. cerevisiae gene, added by getModelFromHomology

31. thymidylate synthase, EC 2.1.1.45
   5,10-methylenetetrahydrofolate + dUMP -> dihydrofolic acid + dTMP  (cytoplasm)
   Genes: YALI0C10901g
   KEGG R02101
   Note: Reaction included due to orthology and bidirectional BLAST with S. cerevisiae gene, added by getModelFromHomology

32. uridylate kinase (dUMP), EC 2.7.4.14
   ATP + dUMP -> ADP + dUDP  (cytoplasm)
   Genes: YALI0F09339g
   KEGG R02098
   Note: Reaction included due to orthology and bidirectional BLAST with S. cerevisiae gene, added by getModelFromHomology

33. nucleoside diphosphate kinase, EC 2.7.4.6
   ATP + dUDP <-> ADP + dUTP  (cytoplasm)
   Genes: YALI0F09229g
   KEGG R02331
   Note: Reaction included due to orthology with S. cerevisiae gene, added by getModelFromHomology

34. dUTP:uridine 5'-phosphotransferase, EC 2.7.1.48
   dUTP + uridine <-> dUDP + H+ + UMP  (cytoplasm)
   Genes: YALI0E31009g
   Note: Reaction curated by previous model reconstruction (iNL895, iYL619_PCP, etc.)

35. dUTP:cytidine 5'-phosphotransferase, EC 2.7.1.48
   cytidine + dUTP <-> CMP + dUDP + H+  (cytoplasm)
   Genes: YALI0E31009g
   Note: Reaction curated by previous model reconstruction (iNL895, iYL619_PCP, etc.)

36. dCTP:cytidine 5'-phosphotransferase, EC 2.7.1.48
   cytidine + dCTP <-> CMP + dCDP + H+  (cytoplasm)
   Genes: YALI0E31009g
   Note: Reaction curated by previous model reconstruction (iNL895, iYL619_PCP, etc.)

37. uridine kinase (GTP:uridine), EC 2.7.1.48
   GTP + uridine -> GDP + H+ + UMP  (cytoplasm)
   Genes: YALI0E31009g
   KEGG R00968
   Note: Reaction included due to orthology and bidirectional BLAST with S. cerevisiae gene, added by getModelFromHomology

38. uridine hydrolase, EC 3.2.2.3
   H2O + uridine -> D-ribose + uracil  (cytoplasm)
   Genes: YALI0F03597g
   Evidence: PMID 23670538
   Note: Reaction included due to orthology and bidirectional BLAST with S. cerevisiae gene, added by getModelFromHomology

39. uracil phosphoribosyltransferase, EC 2.4.2.9
   PRPP + uracil -> diphosphate + UMP  (cytoplasm)
   Genes: YALI0F31273g
   KEGG R00966
   Note: Reaction included due to orthology and bidirectional BLAST with S. cerevisiae gene, added by getModelFromHomology

40. cytidine kinase (GTP), EC 2.7.1.48
   cytidine + GTP -> CMP + GDP + H+  (cytoplasm)
   Genes: YALI0E31009g
   KEGG R00517
   Note: Reaction included due to orthology and bidirectional BLAST with S. cerevisiae gene, added by getModelFromHomology

41. cytosine deaminase, EC 3.5.4.1
   cytosine + H+ + H2O -> ammonium + uracil  (cytoplasm)
   Genes: YALI0F22517g
   Note: Reaction included due to orthology with S. cerevisiae gene, added by getModelFromHomology

42. deoxycytidine deaminase, EC 3.5.4.5
   deoxycytidine + H+ + H2O -> 2'-deoxyuridine + ammonium  (cytoplasm)
   Genes: YALI0D17072g
   Note: Reaction included due to orthology with S. cerevisiae gene, added by getModelFromHomology

43. dihydoorotic acid dehydrogenase, EC 1.3.98.1
   (S)-dihydroorotate + fumarate -> orotate + succinate  (cytoplasm)
   Genes: YALI0D18920g
   Evidence: PMID 1409592
   KEGG R01867
   Note: Identified by MENECO to produce biomass components

44. orotate phosphoribosyltransferase, EC 2.4.2.10
   diphosphate + orotidine 5'-(dihydrogen phosphate) <-> orotate + PRPP  (cytoplasm)
   Genes: YALI0F21527g
   KEGG R01870
   Note: Reaction included due to orthology and bidirectional BLAST with S. cerevisiae gene, added by getModelFromHomology

45. L-allo-threonine dehydrogenase, EC 1.1.1.381
   L-allothreonine + NADP(+) <-> H+ + L-2-amino-3-oxobutanoate + NADPH  (cytoplasm)
   Genes: YALI0C07414g
   Evidence: PMID 12535615
   Note: Reaction included due to orthology and bidirectional BLAST with S. cerevisiae gene, added by getModelFromHomology

46. L-serine dehydrogenase, EC 1.1.1.381
   L-serine + NADP(+) -> H+ + L-alpha-formylglycine + NADPH  (cytoplasm)
   Genes: YALI0C07414g
   Evidence: PMID 12535615
   KEGG R06126
   Note: Reaction included due to orthology and bidirectional BLAST with S. cerevisiae gene, added by getModelFromHomology

47. nucleoside diphosphatase, EC 3.6.1.5
   ADP + H2O -> AMP + H+ + phosphate  (cytoplasm)
   Genes: YALI0C19712g
   Evidence: PMID 10409709
   KEGG R00122
   Note: Reaction included due to orthology and bidirectional BLAST with S. cerevisiae gene, added by getModelFromHomology

48. nucleoside diphosphatase, EC 3.6.1.5
   GDP + H2O -> GMP + H+ + phosphate  (cytoplasm)
   Genes: YALI0C19712g
   Evidence: PMID 10409709
   KEGG R00328
   Note: Reaction included due to orthology and bidirectional BLAST with S. cerevisiae gene, added by getModelFromHomology

49. nucleoside diphosphatase, EC 3.6.1.5
   H2O + UDP -> H+ + phosphate + UMP  (cytoplasm)
   Genes: YALI0C19712g
   Evidence: PMID 10409709
   KEGG R00155
   Note: Reaction included due to orthology and bidirectional BLAST with S. cerevisiae gene, added by getModelFromHomology

50. nucleoside diphosphate kinase, EC 2.7.4.6
   ATP + GDP -> ADP + GTP  (cytoplasm)
   Genes: YALI0F09229g
   KEGG R00330
   Note: Reaction included due to orthology with S. cerevisiae gene, added by getModelFromHomology

51. nucleoside diphosphate kinase, EC 2.7.4.6
   ATP + dIDP <-> ADP + dITP  (cytoplasm)
   Genes: YALI0F09229g
   KEGG R03530
   Note: Reaction included due to orthology with S. cerevisiae gene, added by getModelFromHomology

52. nucleoside triphosphatase, EC 3.6.1.5
   GTP + H2O -> GDP + H+ + phosphate  (cytoplasm)
   Genes: YALI0C19712g
   Evidence: PMID 10409709
   Note: Reaction included due to orthology and bidirectional BLAST with S. cerevisiae gene, added by getModelFromHomology

53. nucleoside-diphosphate kinase (ATP:UDP), EC 2.7.4.6
   ATP + UDP -> ADP + UTP  (cytoplasm)
   Genes: YALI0F09229g
   KEGG R00156
   Note: Reaction included due to orthology with S. cerevisiae gene, added by getModelFromHomology

54. CTP synthase (glutamine), EC 6.3.4.2
   ATP + H2O + L-glutamine + UTP -> ADP + CTP + 2 H+ + L-glutamate + phosphate  (cytoplasm)
   Genes: YALI0B05368g
   KEGG R00573
   Note: Reaction included due to orthology and bidirectional BLAST with S. cerevisiae gene, added by getModelFromHomology

55. nucleoside triphosphatase, EC 3.6.1.5
   CTP + H2O -> CDP + H+ + phosphate  (cytoplasm)
   Genes: YALI0C19712g
   KEGG R00569
   Note: Reaction included due to orthology and bidirectional BLAST with S. cerevisiae gene, added by getModelFromHomology

56. nucleoside diphosphatase, EC 3.6.1.5
   CDP + H2O -> CMP + H+ + phosphate  (cytoplasm)
   Genes: YALI0C19712g
   KEGG R00514
   Note: Reaction included due to orthology and bidirectional BLAST with S. cerevisiae gene, added by getModelFromHomology

57. nucleoside diphosphate kinase, EC 2.7.4.6
   ATP + CDP -> ADP + CTP  (cytoplasm)
   Genes: YALI0F09229g
   KEGG R00570
   Note: Reaction included due to orthology with S. cerevisiae gene, added by getModelFromHomology

58. ribonucleotide reductase, EC 1.17.4.1
   CDP + TRX1 -> dCDP + H2O + TRX1 disulphide  (cytoplasm)
   Genes: YALI0B03630g or YALI0D03333g or YALI0F31735g
   KEGG R02024

59. CTP synthase (NH3), EC 6.3.4.2
   ammonium + ATP + UTP -> ADP + CTP + 2 H+ + phosphate  (cytoplasm)
   Genes: YALI0B05368g
   Note: Reaction included due to orthology and bidirectional BLAST with S. cerevisiae gene, added by getModelFromHomology

60. nucleoside triphosphatase, EC 3.6.1.5
   H2O + UTP -> H+ + phosphate + UDP  (cytoplasm)
   Genes: YALI0C19712g
   Evidence: PMID 10409709
   KEGG R00159
   Note: Reaction included due to orthology and bidirectional BLAST with S. cerevisiae gene, added by getModelFromHomology

61. UTP:cytidine 5'-phosphotransferase, EC 2.7.1.48
   cytidine + UTP <-> CMP + H+ + UDP  (cytoplasm)
   Genes: YALI0E31009g
   Note: Reaction curated by previous model reconstruction (iNL895, iYL619_PCP, etc.)

62. Uridine triphosphate pyrophosphohydrolase, EC 3.6.1.19
   H2O + UTP -> diphosphate + H+ + UMP  (cytoplasm)
   Genes: YALI0B22924g
   Note: Reaction included from KEGG

63. orotidine-5'-phosphate decarboxylase, EC 4.1.1.23
   H+ + orotidine 5'-(dihydrogen phosphate) -> CO2 + UMP  (cytoplasm)
   Genes: YALI0E26741g
   KEGG R00965
   Note: Identified by MENECO to produce biomass components

64. purine-nucleoside phosphorylase, EC 2.4.2.1, 2.4.2.28, 3.2.2.3
   nicotinamide ribose + phosphate -> alpha-D-ribose 1-phosphate + H+ + nicotinamide  (cytoplasm)
   Genes: YALI0F03597g and YALI0B13420g and YALI0F30129g
   Evidence: PMID 17482543
   Note: Reaction included due to orthology and bidirectional BLAST with S. cerevisiae gene, added by getModelFromHomology

65. guanosine phosphorylase, EC 2.4.2.1
   guanosine + phosphate <-> alpha-D-ribose 1-phosphate + guanine  (cytoplasm)
   Genes: YALI0F30129g
   Evidence: PMID 23670538
   Note: Reaction included due to orthology and bidirectional BLAST with S. cerevisiae gene, added by getModelFromHomology

66. inosine phosphorylase, EC 2.4.2.1
   inosine + phosphate <-> alpha-D-ribose 1-phosphate + hypoxanthine  (cytoplasm)
   Genes: YALI0F30129g
   Evidence: PMID 23670538
   Note: Reaction included due to orthology and bidirectional BLAST with S. cerevisiae gene, added by getModelFromHomology

67. guanosine phosphorylase, EC 2.4.2.1
   guanosine + phosphate <-> alpha-D-ribose 1-phosphate + guanine  (mitochondrion)
   Genes: YALI0F30129g
   Evidence: PMID 23670538
   Note: Reaction included due to orthology and bidirectional BLAST with S. cerevisiae gene, added by getModelFromHomology

68. ribonucleotide reductase, EC 1.17.4.1
   ADP + TRX1 -> dADP + H2O + TRX1 disulphide  (cytoplasm)
   Genes: YALI0B03630g or YALI0D03333g or YALI0F31735g
   KEGG R02017

69. ribonucleotide reductase, EC 1.17.4.1
   ADP + TRX1 -> dADP + H2O + TRX1 disulphide  (nucleus)
   Genes: YALI0B03630g or YALI0D03333g or YALI0F31735g
   KEGG R02017

70. ribonucleotide reductase, EC 1.17.4.1
   CDP + TRX1 -> dCDP + H2O + TRX1 disulphide  (nucleus)
   Genes: YALI0B03630g or YALI0D03333g or YALI0F31735g
   KEGG R02024

71. ribonucleotide reductase, EC 1.17.4.1
   GDP + TRX1 -> dGDP + H2O + TRX1 disulphide  (cytoplasm)
   Genes: YALI0B03630g or YALI0D03333g or YALI0F31735g
   KEGG R02019

72. ribonucleotide reductase, EC 1.17.4.1
   GDP + TRX1 -> dGDP + H2O + TRX1 disulphide  (nucleus)
   Genes: YALI0B03630g or YALI0D03333g or YALI0F31735g
   KEGG R02019

73. UMP kinase, EC 2.7.4.14
   ATP + UMP -> ADP + UDP  (nucleus)
   Genes: YALI0F09339g
   KEGG R00158
   Note: Reaction included due to orthology and bidirectional BLAST with S. cerevisiae gene, added by getModelFromHomology

74. uridylate kinase (dUMP), EC 2.7.4.14
   ATP + dUMP -> ADP + dUDP  (nucleus)
   Genes: YALI0F09339g
   KEGG R02098
   Note: Reaction included due to orthology and bidirectional BLAST with S. cerevisiae gene, added by getModelFromHomology

75. ribonucleotide reductase, EC 1.17.4.1
   UDP + TRX1 -> dUDP + H2O + TRX1-disulphide  (cytoplasm)
   Genes: YALI0F31735g or (YALI0B03630g and YALI0F01496g)
   Note: Reaction curated by previous model reconstruction (iNL895, iYL619_PCP, etc.)

76. ribonucleotide reductase, EC 1.17.4.1
   UDP [nucleus] + TRX1 [nucleus] -> dUDP [nucleus] + H2O [cytoplasm] + TRX1-disulphide [nucleus]
   Genes: YALI0F31735g or (YALI0B03630g and YALI0F01496g)
   Note: Reaction curated by previous model reconstruction (iNL895, iYL619_PCP, etc.)

77. ATP:cytidine 5'-phosphotransferase, EC 2.7.1.48
   ATP + cytidine <-> ADP + CMP + H+  (cytoplasm)
   Genes: YALI0E31009g
   Note: Reaction curated by previous model reconstruction (iNL895, iYL619_PCP, etc.)

Subsystem: Pyrimidine metabolism